# Biosynthesis of secondary metabolites - Stenotrophomonas indicatrix (part 1 of 3)
KEGG pathway sinc01110
Organism: Stenotrophomonas indicatrix (Prokaryotes > Bacteria > other Gammaproteobacteria > Stenotrophomonas)
Projected from a reference pathway through KEGG orthologs, so not all of it need apply to this organism.
Class: Pathway map

Valine/isoleucine biosynthesis, pyruvate => valine / 2-oxobutanoate => isoleucine (module M00019, complete in this genome)
1. Pyruvate <=> (S)-2-Acetolactate. (S)-2-Acetolactate + CO2 <=> 2 Pyruvate (R00226, EC 2.2.1.6). Catalysed by acetolactate synthase I/II/III large subunit: budB (DAIF1_19970), ilvG (DAIF1_34470); acetolactate synthase II small subunit: DAIF1_34480.
2. (S)-2-Acetolactate <=> 3-Hydroxy-3-methyl-2-oxobutanoic acid (R05071, EC 1.1.1.86). Catalysed by ketol-acid reductoisomerase: ilvC (DAIF1_34460).
3. 3-Hydroxy-3-methyl-2-oxobutanoic acid <=> (R)-2,3-Dihydroxy-3-methylbutanoate. (R)-2,3-Dihydroxy-3-methylbutanoate + NADP+ <=> 3-Hydroxy-3-methyl-2-oxobutanoic acid + NADPH + H+ (R04440, EC 1.1.1.86). Catalysed by ketol-acid reductoisomerase: ilvC.
  Alternative to steps 2-3: (S)-2-Acetolactate => (R)-2,3-Dihydroxy-3-methylbutanoate. (R)-2,3-Dihydroxy-3-methylbutanoate + NADP+ <=> (S)-2-Acetolactate + NADPH + H+ (R04439, EC 1.1.1.86). Catalysed by ketol-acid reductoisomerase: ilvC.
4. (R)-2,3-Dihydroxy-3-methylbutanoate <=> 3-Methyl-2-oxobutanoic acid. (R)-2,3-Dihydroxy-3-methylbutanoate <=> 3-Methyl-2-oxobutanoic acid + H2O (R04441, EC 4.2.1.9). Catalysed by dihydroxy-acid dehydratase: ilvD (DAIF1_39940).
5. 3-Methyl-2-oxobutanoic acid <=> L-Valine. L-Valine + 2-Oxoglutarate <=> 3-Methyl-2-oxobutanoic acid + L-Glutamate (R01214, EC 2.6.1.42). Catalysed by branched-chain amino acid aminotransferase: ilvE (DAIF1_07680).
6. New starting compound: 2-Oxobutanoate <=> (S)-2-Aceto-2-hydroxybutanoate. Pyruvate + 2-Oxobutanoate <=> (S)-2-Aceto-2-hydroxybutanoate + CO2 (R08648, EC 2.2.1.6). Catalysed by acetolactate synthase I/II/III large subunit: budB, ilvG; acetolactate synthase II small subunit: DAIF1_34480.
7. (S)-2-Aceto-2-hydroxybutanoate <=> (R)-3-Hydroxy-3-methyl-2-oxopentanoate (R05069, EC 1.1.1.86). Catalysed by ketol-acid reductoisomerase: ilvC.
8. (R)-3-Hydroxy-3-methyl-2-oxopentanoate <=> (R)-2,3-Dihydroxy-3-methylpentanoate. (R)-2,3-Dihydroxy-3-methylpentanoate + NADP+ <=> (R)-3-Hydroxy-3-methyl-2-oxopentanoate + NADPH + H+ (R05068, EC 1.1.1.86). Catalysed by ketol-acid reductoisomerase: ilvC.
9. (R)-2,3-Dihydroxy-3-methylpentanoate <=> (S)-3-Methyl-2-oxopentanoic acid. (R)-2,3-Dihydroxy-3-methylpentanoate <=> (S)-3-Methyl-2-oxopentanoic acid + H2O (R05070, EC 4.2.1.9). Catalysed by dihydroxy-acid dehydratase: ilvD.
10. (S)-3-Methyl-2-oxopentanoic acid <=> L-Isoleucine. L-Isoleucine + 2-Oxoglutarate <=> (S)-3-Methyl-2-oxopentanoic acid + L-Glutamate (R02199, EC 2.6.1.42). Catalysed by branched-chain amino acid aminotransferase: ilvE.

Histidine biosynthesis, PRPP => histidine (module M00026, complete in this genome)
1. 5-Phospho-alpha-D-ribose 1-diphosphate <=> 1-(5-Phospho-D-ribosyl)-ATP. 1-(5-Phospho-D-ribosyl)-ATP + Diphosphate <=> ATP + 5-Phospho-alpha-D-ribose 1-diphosphate (R01071, EC 2.4.2.17). Catalysed by ATP phosphoribosyltransferase: hisG (DAIF1_19280).
2. 1-(5-Phospho-D-ribosyl)-ATP <=> Phosphoribosyl-AMP. 1-(5-Phospho-D-ribosyl)-ATP + H2O <=> Phosphoribosyl-AMP + Diphosphate (R04035, EC 3.6.1.31). Catalysed by phosphoribosyl-AMP cyclohydrolase / phosphoribosyl-ATP pyrophosphohydrolase: hisI (DAIF1_19350).
3. Phosphoribosyl-AMP <=> 5-(5-Phospho-D-ribosylaminoformimino)-1-(5-phosphoribosyl)-imidazole-4-carboxamide. Phosphoribosyl-AMP + H2O <=> 5-(5-Phospho-D-ribosylaminoformimino)-1-(5-phosphoribosyl)-imidazole-4-carboxamide (R04037, EC 3.5.4.19). Catalysed by phosphoribosyl-AMP cyclohydrolase / phosphoribosyl-ATP pyrophosphohydrolase: hisI.
4. 5-(5-Phospho-D-ribosylaminoformimino)-1-(5-phosphoribosyl)-imidazole-4-carboxamide <=> N-(5'-Phospho-D-1'-ribulosylformimino)-5-amino-1-(5''-phospho-D-ribosyl)-4-imidazolecarboxamide (R04640, EC 5.3.1.16). Catalysed by phosphoribosylformimino-5-aminoimidazole carboxamide ribotide isomerase: hisA (DAIF1_19330).
5. N-(5'-Phospho-D-1'-ribulosylformimino)-5-amino-1-(5''-phospho-D-ribosyl)-4-imidazolecarboxamide <=> D-erythro-1-(Imidazol-4-yl)glycerol 3-phosphate. N-(5'-Phospho-D-1'-ribulosylformimino)-5-amino-1-(5''-phospho-D-ribosyl)-4-imidazolecarboxamide + L-Glutamine <=> D-erythro-1-(Imidazol-4-yl)glycerol 3-phosphate + 1-(5'-Phosphoribosyl)-5-amino-4-imidazolecarboxamide + L-Glutamate (R04558, EC 4.3.2.10). Catalysed by imidazole glycerol-phosphate synthase subunit HisF: hisF (DAIF1_19340); imidazole glycerol-phosphate synthase subunit HisH: hisH (DAIF1_19320).
6. D-erythro-1-(Imidazol-4-yl)glycerol 3-phosphate <=> 3-(Imidazol-4-yl)-2-oxopropyl phosphate. D-erythro-1-(Imidazol-4-yl)glycerol 3-phosphate <=> 3-(Imidazol-4-yl)-2-oxopropyl phosphate + H2O (R03457, EC 4.2.1.19). Catalysed by imidazoleglycerol-phosphate dehydratase / histidinol-phosphatase: hisB (DAIF1_19310).
7. 3-(Imidazol-4-yl)-2-oxopropyl phosphate <=> L-Histidinol phosphate. L-Histidinol phosphate + 2-Oxoglutarate <=> 3-(Imidazol-4-yl)-2-oxopropyl phosphate + L-Glutamate (R03243, EC 2.6.1.9). Catalysed by histidinol-phosphate aminotransferase: hisC_2 (DAIF1_19300), hisC_3 (DAIF1_26830).
8. L-Histidinol phosphate <=> L-Histidinol. L-Histidinol phosphate + H2O <=> L-Histidinol + Orthophosphate (R03013, EC 3.1.3.15). Catalysed by imidazoleglycerol-phosphate dehydratase / histidinol-phosphatase: hisB.
9. L-Histidinol <=> L-Histidinal. L-Histidinol + NAD+ <=> L-Histidinal + NADH + H+ (R03012, EC 1.1.1.23). Catalysed by histidinol dehydrogenase: hisD (DAIF1_19290).
10. L-Histidinal <=> L-Histidine. L-Histidinal + H2O + NAD+ <=> L-Histidine + NADH + H+ (R01163, EC 1.1.1.23). Catalysed by histidinol dehydrogenase: hisD.

Heme biosynthesis, plants and bacteria, glutamate => heme (module M00121, complete in this genome)
1. L-Glutamate <=> L-Glutamyl-tRNA(Glu). tRNA(Glu) + L-Glutamate + ATP <=> L-Glutamyl-tRNA(Glu) + Diphosphate + AMP (R05578, EC 6.1.1.17). Catalysed by glutamyl-tRNA synthetase: gltX (DAIF1_12900).
2. L-Glutamyl-tRNA(Glu) <=> (S)-4-Amino-5-oxopentanoate. L-Glutamyl-tRNA(Glu) + NADPH + H+ <=> (S)-4-Amino-5-oxopentanoate + tRNA(Glu) + NADP+ (R04109, EC 1.2.1.70). Catalysed by glutamyl-tRNA reductase: hemA (DAIF1_07780).
3. (S)-4-Amino-5-oxopentanoate <=> 5-Aminolevulinate. 5-Aminolevulinate <=> (S)-4-Amino-5-oxopentanoate (R02272, EC 5.4.3.8). Catalysed by glutamate-1-semialdehyde 2,1-aminomutase: hemL (DAIF1_34090).
4. 5-Aminolevulinate <=> Porphobilinogen. 2 5-Aminolevulinate <=> Porphobilinogen + 2 H2O (R00036, EC 4.2.1.24). Catalysed by porphobilinogen synthase: hemB (DAIF1_40010).
5. Porphobilinogen <=> Hydroxymethylbilane. 4 Porphobilinogen + H2O <=> Hydroxymethylbilane + 4 Ammonia (R00084, EC 2.5.1.61). Catalysed by hydroxymethylbilane synthase: hemC (DAIF1_36540).
6. Hydroxymethylbilane <=> Uroporphyrinogen III. Hydroxymethylbilane <=> Uroporphyrinogen III + H2O (R03165, EC 4.2.1.75). Catalysed by uroporphyrinogen-III synthase: hemD (DAIF1_01360).
7. Uroporphyrinogen III <=> Coproporphyrinogen III. Uroporphyrinogen III <=> Coproporphyrinogen III + 4 CO2 (R03197, EC 4.1.1.37). Catalysed by uroporphyrinogen decarboxylase: hemE (DAIF1_31630).
8. Coproporphyrinogen III <=> Protoporphyrinogen IX. Coproporphyrinogen III + Oxygen <=> Protoporphyrinogen IX + 2 CO2 + 2 H2O (R03220, EC 1.3.3.3). Catalysed by coproporphyrinogen III oxidase: hemF (DAIF1_40760). Alternatively: Coproporphyrinogen III + 2 S-Adenosyl-L-methionine <=> Protoporphyrinogen IX + 2 CO2 + 2 L-Methionine + 2 5'-Deoxyadenosine (R06895, EC 1.3.98.3). Catalysed by oxygen-independent coproporphyrinogen III oxidase: hemN_1 (DAIF1_15190), hemN_2 (DAIF1_23740).
9. Protoporphyrinogen IX => Protoporphyrin. Protoporphyrinogen IX + 3 Acceptor <=> Protoporphyrin + 3 Reduced acceptor (R12605, EC 1.3.99.-). Catalysed by protoporphyrinogen IX oxidase: DAIF1_13310.
10. Protoporphyrin <=> Heme. Protoporphyrin + Fe2+ <=> Heme + 2 H+ (R00310, EC 4.98.1.1). Catalysed by protoporphyrin/coproporphyrin ferrochelatase: hemH (DAIF1_41340).

Riboflavin biosynthesis, plants and bacteria, GTP => riboflavin/FMN/FAD (module M00125, complete in this genome)
1. GTP <=> 2,5-Diamino-6-(5-phospho-D-ribosylamino)pyrimidin-4(3H)-one. GTP + 4 H2O <=> Formate + 2,5-Diamino-6-(5-phospho-D-ribosylamino)pyrimidin-4(3H)-one + 2 Orthophosphate (R00425, EC 3.5.4.25). Catalysed by GTP cyclohydrolase II: ribA (DAIF1_37120); 3,4-dihydroxy 2-butanone 4-phosphate synthase / GTP cyclohydrolase II: ribBA (DAIF1_06460).
2. 2,5-Diamino-6-(5-phospho-D-ribosylamino)pyrimidin-4(3H)-one <=> 5-Amino-6-(5'-phosphoribosylamino)uracil. 2,5-Diamino-6-(5-phospho-D-ribosylamino)pyrimidin-4(3H)-one + H2O <=> 5-Amino-6-(5'-phosphoribosylamino)uracil + Ammonia (R03459, EC 3.5.4.26). Catalysed by diaminohydroxyphosphoribosylaminopyrimidine deaminase / 5-amino-6-(5-phosphoribosylamino)uracil reductase: ribD (DAIF1_06410).
3. 5-Amino-6-(5'-phosphoribosylamino)uracil <=> 5-Amino-6-(5'-phospho-D-ribitylamino)uracil. 5-Amino-6-(5'-phospho-D-ribitylamino)uracil + NADP+ <=> 5-Amino-6-(5'-phosphoribosylamino)uracil + NADPH + H+ (R03458, EC 1.1.1.193). Catalysed by diaminohydroxyphosphoribosylaminopyrimidine deaminase / 5-amino-6-(5-phosphoribosylamino)uracil reductase: ribD.
4. 5-Amino-6-(5'-phospho-D-ribitylamino)uracil <=> 5-Amino-6-(1-D-ribitylamino)uracil. 5-Amino-6-(5'-phospho-D-ribitylamino)uracil + H2O <=> 5-Amino-6-(1-D-ribitylamino)uracil + Orthophosphate (R07280, EC 3.1.3.104). Catalysed by FMN hydrolase / 5-amino-6-(5-phospho-D-ribitylamino)uracil phosphatase: yigB (DAIF1_03050).
5. New starting compound: D-Ribulose 5-phosphate <=> L-3,4-Dihydroxybutan-2-one 4-phosphate. D-Ribulose 5-phosphate <=> L-3,4-Dihydroxybutan-2-one 4-phosphate + Formate (R07281, EC 4.1.99.12). Catalysed by 3,4-dihydroxy 2-butanone 4-phosphate synthase / GTP cyclohydrolase II: ribBA.
6. 5-Amino-6-(1-D-ribitylamino)uracil + L-3,4-Dihydroxybutan-2-one 4-phosphate <=> 6,7-Dimethyl-8-(D-ribityl)lumazine. 5-Amino-6-(1-D-ribitylamino)uracil + L-3,4-Dihydroxybutan-2-one 4-phosphate <=> 6,7-Dimethyl-8-(D-ribityl)lumazine + 2 H2O + Orthophosphate (R04457, EC 2.5.1.78). Catalysed by 6,7-dimethyl-8-ribityllumazine synthase: ribH (DAIF1_06470).
7. 6,7-Dimethyl-8-(D-ribityl)lumazine <=> Riboflavin. 2 6,7-Dimethyl-8-(D-ribityl)lumazine <=> Riboflavin + 5-Amino-6-(1-D-ribitylamino)uracil (R00066, EC 2.5.1.9). Catalysed by riboflavin synthase: ribE (DAIF1_06450).
8. Riboflavin <=> FMN. ATP + Riboflavin <=> ADP + FMN (R00549, EC 2.7.1.26). Catalysed by riboflavin kinase / FMN adenylyltransferase: ribF (DAIF1_11930).
9. FMN <=> FAD. ATP + FMN <=> Diphosphate + FAD (R00161, EC 2.7.7.2). Catalysed by riboflavin kinase / FMN adenylyltransferase: ribF.

Shikimate pathway, phosphoenolpyruvate + erythrose-4P => chorismate (module M00022, complete in this genome)
1. Phosphoenolpyruvate + D-Erythrose 4-phosphate <=> 2-Dehydro-3-deoxy-D-arabino-heptonate 7-phosphate. Phosphoenolpyruvate + D-Erythrose 4-phosphate + H2O <=> 2-Dehydro-3-deoxy-D-arabino-heptonate 7-phosphate + Orthophosphate (R01826, EC 2.5.1.54). Catalysed by 3-deoxy-7-phosphoheptulonate synthase: aroH (DAIF1_08410), aroG (DAIF1_37490).
2. 2-Dehydro-3-deoxy-D-arabino-heptonate 7-phosphate <=> 3-Dehydroquinate. 2-Dehydro-3-deoxy-D-arabino-heptonate 7-phosphate <=> 3-Dehydroquinate + Orthophosphate (R03083, EC 4.2.3.4). Catalysed by 3-dehydroquinate synthase: aroB (DAIF1_31610).
3. 3-Dehydroquinate <=> 3-Dehydroshikimate. 3-Dehydroquinate <=> 3-Dehydroshikimate + H2O (R03084, EC 4.2.1.10). Catalysed by 3-dehydroquinate dehydratase I: DAIF1_01940, quiB (DAIF1_17840); 3-dehydroquinate dehydratase II: aroQ1 (DAIF1_37750).
4. 3-Dehydroshikimate <=> Shikimate. Shikimate + NADP+ <=> 3-Dehydroshikimate + NADPH + H+ (R02413, EC 1.1.1.25). Catalysed by shikimate dehydrogenase: aroE (DAIF1_39980).
5. Shikimate <=> Shikimate 3-phosphate. ATP + Shikimate <=> ADP + Shikimate 3-phosphate (R02412, EC 2.7.1.71). Catalysed by shikimate kinase: aroK (DAIF1_31600).
6. Shikimate 3-phosphate <=> 5-O-(1-Carboxyvinyl)-3-phosphoshikimate. Phosphoenolpyruvate + Shikimate 3-phosphate <=> Orthophosphate + 5-O-(1-Carboxyvinyl)-3-phosphoshikimate (R03460, EC 2.5.1.19). Catalysed by 3-phosphoshikimate 1-carboxyvinyltransferase: aroA (DAIF1_26400).
7. 5-O-(1-Carboxyvinyl)-3-phosphoshikimate <=> Chorismate. 5-O-(1-Carboxyvinyl)-3-phosphoshikimate <=> Chorismate + Orthophosphate (R01714, EC 4.2.3.5). Catalysed by chorismate synthase: aroC (DAIF1_29680).

Tryptophan biosynthesis, chorismate => tryptophan (module M00023, complete in this genome)
1. Chorismate <=> Anthranilate. Chorismate + Ammonia <=> Anthranilate + Pyruvate + H2O (R00985, EC 4.1.3.27). Catalysed by anthranilate synthase component I: trpE (DAIF1_38490); anthranilate synthase component II: trpG (DAIF1_38470). Alternatively: Chorismate + L-Glutamine <=> Anthranilate + Pyruvate + L-Glutamate (R00986, EC 4.1.3.27). Catalysed by anthranilate synthase component I: trpE; anthranilate synthase component II: trpG.
2. Anthranilate <=> N-(5-Phospho-D-ribosyl)anthranilate. N-(5-Phospho-D-ribosyl)anthranilate + Diphosphate <=> Anthranilate + 5-Phospho-alpha-D-ribose 1-diphosphate (R01073, EC 2.4.2.18). Catalysed by anthranilate phosphoribosyltransferase: trpD (DAIF1_38460).
3. N-(5-Phospho-D-ribosyl)anthranilate <=> 1-(2-Carboxyphenylamino)-1-deoxy-D-ribulose 5-phosphate (R03509, EC 5.3.1.24). Catalysed by phosphoribosylanthranilate isomerase: trpF (DAIF1_29620).
4. 1-(2-Carboxyphenylamino)-1-deoxy-D-ribulose 5-phosphate <=> Indoleglycerol phosphate. 1-(2-Carboxyphenylamino)-1-deoxy-D-ribulose 5-phosphate <=> Indoleglycerol phosphate + CO2 + H2O (R03508, EC 4.1.1.48). Catalysed by indole-3-glycerol phosphate synthase: trpC (DAIF1_38450).
5. Indoleglycerol phosphate <=> L-Tryptophan. L-Serine + Indoleglycerol phosphate <=> L-Tryptophan + D-Glyceraldehyde 3-phosphate + H2O (R02722, EC 4.2.1.20). Catalysed by tryptophan synthase alpha chain: trpA (DAIF1_29520); tryptophan synthase beta chain: trpB (DAIF1_29540).

Glyoxylate cycle (module M00012, complete in this genome)
1. Acetyl-CoA + Oxaloacetate <=> Citrate. Citrate + CoA <=> Acetyl-CoA + H2O + Oxaloacetate (R00351, EC 2.3.3.1, 2.3.3.5). Catalysed by citrate synthase: gltA (DAIF1_33810); 2-methylcitrate synthase: prpC_2 (DAIF1_31520).
2. Citrate <=> cis-Aconitate. Citrate <=> cis-Aconitate + H2O (R01325, EC 4.2.1.3). Catalysed by aconitate hydratase: acn (DAIF1_20070); aconitate hydratase 2 / 2-methylisocitrate dehydratase: acnB (DAIF1_20110).
3. cis-Aconitate <=> Isocitrate. Isocitrate <=> cis-Aconitate + H2O (R01900, EC 4.2.1.3). Catalysed by aconitate hydratase: acn; aconitate hydratase 2 / 2-methylisocitrate dehydratase: acnB.
4. Isocitrate <=> Glyoxylate. Isocitrate <=> Succinate + Glyoxylate (R00479, EC 4.1.3.1). Catalysed by isocitrate/methylisocitrate lyase: aceA (DAIF1_02010).
5. Acetyl-CoA + Glyoxylate <=> (S)-Malate. (S)-Malate + CoA <=> Acetyl-CoA + H2O + Glyoxylate (R00472, EC 2.3.3.9). Catalysed by malate synthase: aceB (DAIF1_02000).
6. (S)-Malate <=> Oxaloacetate. (S)-Malate + NAD+ <=> Oxaloacetate + NADH + H+ (R00342, EC 1.1.1.37). Catalysed by malate dehydrogenase: mdh (DAIF1_08480).

Threonine biosynthesis, aspartate => homoserine => threonine (module M00018, complete in this genome)
1. L-Aspartate <=> 4-Phospho-L-aspartate. ATP + L-Aspartate <=> ADP + 4-Phospho-L-aspartate (R00480, EC 2.7.2.4). Catalysed by bifunctional aspartokinase / homoserine dehydrogenase 1: thrA (DAIF1_19210); bifunctional diaminopimelate decarboxylase / aspartate kinase: lysA (DAIF1_10550).
2. 4-Phospho-L-aspartate <=> L-Aspartate 4-semialdehyde. L-Aspartate 4-semialdehyde + Orthophosphate + NADP+ <=> 4-Phospho-L-aspartate + NADPH + H+ (R02291, EC 1.2.1.11). Catalysed by aspartate-semialdehyde dehydrogenase: asd2 (DAIF1_29660).
3. L-Aspartate 4-semialdehyde <=> L-Homoserine. L-Homoserine + NAD+ <=> L-Aspartate 4-semialdehyde + NADH + H+ (R01773, EC 1.1.1.3). Catalysed by homoserine dehydrogenase: metL (DAIF1_31730); bifunctional aspartokinase / homoserine dehydrogenase 1: thrA. Alternatively: L-Homoserine + NADP+ <=> L-Aspartate 4-semialdehyde + NADPH + H+ (R01775, EC 1.1.1.3). Catalysed by homoserine dehydrogenase: metL; bifunctional aspartokinase / homoserine dehydrogenase 1: thrA.
4. L-Homoserine <=> O-Phospho-L-homoserine. ATP + L-Homoserine <=> ADP + O-Phospho-L-homoserine (R01771, EC 2.7.1.39). Catalysed by homoserine kinase: thrB (DAIF1_19220).
5. O-Phospho-L-homoserine <=> L-Threonine. O-Phospho-L-homoserine + H2O <=> L-Threonine + Orthophosphate (R01466, EC 4.2.3.1). Catalysed by threonine synthase: thrC (DAIF1_19230).

Pantothenate biosynthesis, valine/L-aspartate => pantothenate (module M00119, complete in this genome)
1. L-Valine <=> 3-Methyl-2-oxobutanoic acid. Reaction R01214 (ilvE), as in step 5 of module M00019.
2. 3-Methyl-2-oxobutanoic acid <=> 2-Dehydropantoate. 5,10-Methylenetetrahydrofolate + 3-Methyl-2-oxobutanoic acid + H2O <=> Tetrahydrofolate + 2-Dehydropantoate (R01226, EC 2.1.2.11). Catalysed by 3-methyl-2-oxobutanoate hydroxymethyltransferase: panB (DAIF1_16050).
3. 2-Dehydropantoate <=> (R)-Pantoate. (R)-Pantoate + NADP+ <=> 2-Dehydropantoate + NADPH + H+ (R02472, EC 1.1.1.169). Catalysed by 2-dehydropantoate 2-reductase: DAIF1_40230.
4. New starting compound: L-Aspartate <=> beta-Alanine. L-Aspartate <=> beta-Alanine + CO2 (R00489, EC 4.1.1.11). Catalysed by aspartate 1-decarboxylase: panD (DAIF1_16080).
5. (R)-Pantoate + beta-Alanine <=> Pantothenate. ATP + (R)-Pantoate + beta-Alanine <=> AMP + Diphosphate + Pantothenate (R02473, EC 6.3.2.1). Catalysed by pantoate--beta-alanine ligase: panC (DAIF1_16060).

Leucine biosynthesis, 2-oxoisovalerate => 2-oxoisocaproate (module M00432, complete in this genome)
1. 3-Methyl-2-oxobutanoic acid + Acetyl-CoA <=> alpha-Isopropylmalate. alpha-Isopropylmalate + CoA <=> Acetyl-CoA + 3-Methyl-2-oxobutanoic acid + H2O (R01213, EC 2.3.3.13). Catalysed by 2-isopropylmalate synthase: leuA (DAIF1_34510).
2. alpha-Isopropylmalate <=> (2R,3S)-3-Isopropylmalate. alpha-Isopropylmalate <=> 2-Isopropylmaleate + H2O (R03968, EC 4.2.1.33). Catalysed by 3-isopropylmalate/(R)-2-methylmalate dehydratase large subunit: leuC (DAIF1_34530); 3-isopropylmalate/(R)-2-methylmalate dehydratase small subunit: leuD (DAIF1_34540). Then: (2R,3S)-3-Isopropylmalate <=> 2-Isopropylmaleate + H2O (R04001, EC 4.2.1.33). Catalysed by 3-isopropylmalate/(R)-2-methylmalate dehydratase large subunit: leuC; 3-isopropylmalate/(R)-2-methylmalate dehydratase small subunit: leuD.
3. (2R,3S)-3-Isopropylmalate => 4-Methyl-2-oxopentanoate. (2R,3S)-3-Isopropylmalate + NAD+ <=> (2S)-2-Isopropyl-3-oxosuccinate + NADH + H+ (R04426, EC 1.1.1.85). Catalysed by 3-isopropylmalate dehydrogenase: leuB (DAIF1_34550). Then: 4-Methyl-2-oxopentanoate + CO2 <=> (2S)-2-Isopropyl-3-oxosuccinate (R01652). Non-enzymatic.

dTDP-L-Rha biosynthesis, Glc-1P => dTDP-L-Rha (module M00793, complete in this genome)
1. D-Glucose 1-phosphate <=> dTDP-glucose. dTTP + D-Glucose 1-phosphate <=> Diphosphate + dTDP-glucose (R02328, EC 2.7.7.24). Catalysed by glucose-1-phosphate thymidylyltransferase: rfbA (DAIF1_05740).
2. dTDP-glucose <=> dTDP-4-oxo-6-deoxy-D-glucose. dTDP-glucose <=> dTDP-4-oxo-6-deoxy-D-glucose + H2O (R06513, EC 4.2.1.46). Catalysed by dTDP-glucose 4,6-dehydratase: rfbB (DAIF1_05730).
3. dTDP-4-oxo-6-deoxy-D-glucose <=> dTDP-4-dehydro-beta-L-rhamnose (R06514, EC 5.1.3.13). Catalysed by dTDP-4-dehydrorhamnose 3,5-epimerase: rfbC (DAIF1_05750).
4. dTDP-4-dehydro-beta-L-rhamnose <=> dTDP-L-rhamnose. dTDP-L-rhamnose + NADP+ <=> dTDP-4-dehydro-beta-L-rhamnose + NADPH + H+ (R02777, EC 1.1.1.133). Catalysed by dTDP-4-dehydrorhamnose reductase: rfbD (DAIF1_05760).

Phenylalanine biosynthesis, chorismate => phenylpyruvate => phenylalanine (module M00024, complete in this genome)
1. Chorismate <=> Prephenate (R01715, EC 5.4.99.5). Catalysed by chorismate mutase / prephenate dehydratase: pheA (DAIF1_26410).
2. Prephenate <=> Phenylpyruvate. Prephenate <=> Phenylpyruvate + H2O + CO2 (R01373, EC 4.2.1.51). Catalysed by chorismate mutase / prephenate dehydratase: pheA.
3. Phenylpyruvate <=> L-Phenylalanine. L-Phenylalanine + 2-Oxoglutarate <=> Phenylpyruvate + L-Glutamate (R00694, EC 2.6.1.57, 2.6.1.9). Catalysed by histidinol-phosphate aminotransferase: hisC_2, hisC_3; aromatic-amino-acid transaminase: aspC_1 (DAIF1_00180).

C5 isoprenoid biosynthesis, non-mevalonate pathway (module M00096, partly present)
1. D-Glyceraldehyde 3-phosphate + Pyruvate <=> 1-Deoxy-D-xylulose 5-phosphate. Pyruvate + D-Glyceraldehyde 3-phosphate <=> 1-Deoxy-D-xylulose 5-phosphate + CO2 (R05636, EC 2.2.1.7). Catalysed by 1-deoxy-D-xylulose-5-phosphate synthase: dxs_2 (DAIF1_28820).
2. 1-Deoxy-D-xylulose 5-phosphate <=> 2-C-Methyl-D-erythritol 4-phosphate. 2-C-Methyl-D-erythritol 4-phosphate + NADP+ <=> 1-Deoxy-D-xylulose 5-phosphate + NADPH + H+ (R05688, EC 1.1.1.267). Catalysed by 1-deoxy-D-xylulose-5-phosphate reductoisomerase: dxr (DAIF1_13420).
3. 2-C-Methyl-D-erythritol 4-phosphate <=> 4-(Cytidine 5'-diphospho)-2-C-methyl-D-erythritol. 2-C-Methyl-D-erythritol 4-phosphate + CTP <=> 4-(Cytidine 5'-diphospho)-2-C-methyl-D-erythritol + Diphosphate (R05633, EC 2.7.7.60). Catalysed by 2-C-methyl-D-erythritol 4-phosphate cytidylyltransferase: ispD (DAIF1_15470).
4. 4-(Cytidine 5'-diphospho)-2-C-methyl-D-erythritol <=> 2-Phospho-4-(cytidine 5'-diphospho)-2-C-methyl-D-erythritol. 4-(Cytidine 5'-diphospho)-2-C-methyl-D-erythritol + ATP <=> 2-Phospho-4-(cytidine 5'-diphospho)-2-C-methyl-D-erythritol + ADP (R05634, EC 2.7.1.148). Catalysed by 4-diphosphocytidyl-2-C-methyl-D-erythritol kinase: ispE (DAIF1_07810).
5. 2-Phospho-4-(cytidine 5'-diphospho)-2-C-methyl-D-erythritol <=> 2-C-Methyl-D-erythritol 2,4-cyclodiphosphate. 2-Phospho-4-(cytidine 5'-diphospho)-2-C-methyl-D-erythritol <=> 2-C-Methyl-D-erythritol 2,4-cyclodiphosphate + CMP (R05637, EC 4.6.1.12). Catalysed by 2-C-methyl-D-erythritol 2,4-cyclodiphosphate synthase: ispF (DAIF1_15480).
6. 2-C-Methyl-D-erythritol 2,4-cyclodiphosphate <=> 1-Hydroxy-2-methyl-2-butenyl 4-diphosphate. 2-C-Methyl-D-erythritol 2,4-cyclodiphosphate + 2 Reduced ferredoxin <=> 1-Hydroxy-2-methyl-2-butenyl 4-diphosphate + H2O + 2 Oxidized ferredoxin (R08689, EC 1.17.7.1). Catalysed by (E)-4-hydroxy-3-methylbut-2-enyl-diphosphate synthase: ispG (DAIF1_16130). Alternatively: 1-Hydroxy-2-methyl-2-butenyl 4-diphosphate + H2O + Oxidized flavodoxin <=> 2-C-Methyl-D-erythritol 2,4-cyclodiphosphate + Reduced flavodoxin (R10859, EC 1.17.7.3). Catalysed by (E)-4-hydroxy-3-methylbut-2-enyl-diphosphate synthase: ispG.
7. 1-Hydroxy-2-methyl-2-butenyl 4-diphosphate <=> Isopentenyl diphosphate. 1-Hydroxy-2-methyl-2-butenyl 4-diphosphate + 2 Reduced ferredoxin + 2 H+ <=> Isopentenyl diphosphate + 2 Oxidized ferredoxin + H2O (R05884, EC 1.17.7.4). Catalysed by 4-hydroxy-3-methylbut-2-en-1-yl diphosphate reductase: ispH (DAIF1_11960).
8. Isopentenyl diphosphate <=> Dimethylallyl diphosphate. Reaction R01123. No gene is listed for this step.

Lysine biosynthesis, DAP aminotransferase pathway, aspartate => lysine (module M00527, partly present)
1. L-Aspartate <=> 4-Phospho-L-aspartate. Reaction R00480 (thrA, lysA), as in step 1 of module M00018.
2. 4-Phospho-L-aspartate <=> L-Aspartate 4-semialdehyde. Reaction R02291 (asd2), as in step 2 of module M00018.
3. L-Aspartate 4-semialdehyde <=> (2S,4S)-4-Hydroxy-2,3,4,5-tetrahydrodipicolinate. L-Aspartate 4-semialdehyde + Pyruvate <=> (2S,4S)-4-Hydroxy-2,3,4,5-tetrahydrodipicolinate + H2O (R10147, EC 4.3.3.7). Catalysed by 4-hydroxy-tetrahydrodipicolinate synthase: dapA (DAIF1_15980).
4. (2S,4S)-4-Hydroxy-2,3,4,5-tetrahydrodipicolinate <=> 2,3,4,5-Tetrahydrodipicolinate. 2,3,4,5-Tetrahydrodipicolinate + NAD+ + H2O <=> (2S,4S)-4-Hydroxy-2,3,4,5-tetrahydrodipicolinate + NADH + H+ (R04198, EC 1.17.1.8). Catalysed by 4-hydroxy-tetrahydrodipicolinate reductase: dapB (DAIF1_19810). Alternatively: 2,3,4,5-Tetrahydrodipicolinate + NADP+ + H2O <=> (2S,4S)-4-Hydroxy-2,3,4,5-tetrahydrodipicolinate + NADPH + H+ (R04199, EC 1.17.1.8). Catalysed by 4-hydroxy-tetrahydrodipicolinate reductase: dapB.
5. 2,3,4,5-Tetrahydrodipicolinate <=> LL-2,6-Diaminoheptanedioate. Reaction R07613. No gene is listed for this step.
6. LL-2,6-Diaminoheptanedioate <=> meso-2,6-Diaminoheptanedioate (R02735, EC 5.1.1.7). Catalysed by diaminopimelate epimerase: dcsC (DAIF1_36000).
7. meso-2,6-Diaminoheptanedioate <=> L-Lysine. meso-2,6-Diaminoheptanedioate <=> L-Lysine + CO2 (R00451, EC 4.1.1.20). Catalysed by bifunctional diaminopimelate decarboxylase / aspartate kinase: lysA.

Ubiquinone biosynthesis, prokaryotes, chorismate (+ polyprenyl-PP) => ubiquinol (module M00117, partly present)
1. Chorismate <=> 4-Hydroxybenzoate. Reaction R01302. No gene is listed for this step.
2. 4-Hydroxybenzoate + all-trans-Polyprenyl diphosphate <=> 4-Hydroxy-3-polyprenylbenzoate. all-trans-Polyprenyl diphosphate + 4-Hydroxybenzoate <=> 4-Hydroxy-3-polyprenylbenzoate + Diphosphate (R05000, EC 2.5.1.39). Catalysed by 4-hydroxybenzoate polyprenyltransferase: ubiA (DAIF1_39540).
3. 4-Hydroxy-3-polyprenylbenzoate <=> 2-Polyprenylphenol. Reaction R04985. No gene is listed for this step.
4. 2-Polyprenylphenol <=> 2-Polyprenyl-6-hydroxyphenol. Reaction R08768. No gene is listed for this step.
5. 2-Polyprenyl-6-hydroxyphenol <=> 2-Polyprenyl-6-methoxyphenol. 2-Polyprenyl-6-hydroxyphenol + S-Adenosyl-L-methionine <=> 2-Polyprenyl-6-methoxyphenol + S-Adenosyl-L-homocysteine (R08769, EC 2.1.1.222). Catalysed by 2-polyprenyl-6-hydroxyphenyl methylase / 3-demethylubiquinone-9 3-methyltransferase: ubiG (DAIF1_28430).
